Inorganic Ion Transport and Metabolism in Actinoplanes friuliensis DSM 7358
Subsystem of KBase model GCF_000494755.1, a genome-scale metabolic model of Actinoplanes friuliensis DSM 7358. It holds 13 reactions and 22 genes.
The model file names no subsystems; reactions are grouped by the subsystem or pathway that their identifiers have in BiGG, VMH, KEGG or MetaCyc, so a group may be only a fragment of its pathway.

1. nitrite transport in via proton symport, reversible (rxn05625_c0)
   H+ [extracellular space] + Nitrite [extracellular space] <-> H+ [cytosol] + Nitrite [cytosol]
   Genes: AFR_RS18840

2. Cadmium-translocating P-type ATPase (rxn05516_c0), EC 3.6.3.3, 3.6.3.46, 3.A.3.-.-
   H2O [cytosol] + ATP [cytosol] + Cd2+ [cytosol] -> ADP [cytosol] + Phosphate [cytosol] + H+ [cytosol] + Cd2+ [extracellular space]
   Genes: AFR_RS24485 and AFR_RS23345 and AFR_RS37310

3. FMNH2-dependent monooxygenase (sulfoacetate) (rxn08471_c0)
   O2 + FMNH2 + Sulfoacetate -> H2O + Glyoxalate + FMN + H+ + Sulfite  (cytosol)
   Genes: AFR_RS22420 and AFR_RS32925 and AFR_RS32935 and AFR_RS32890 and AFR_RS22455

4. phosphate-transporting ATPase (rxn05145_c0), EC 3.6.3.27, 3.A.1.7.-, 7.3.2.1
   H2O [cytosol] + ATP [cytosol] + Phosphate [extracellular space] <-> ADP [cytosol] + 2 Phosphate [cytosol] + H+ [cytosol]
   Genes: AFR_RS18205 and AFR_RS40980 and AFR_RS40975 and AFR_RS40965 and AFR_RS40970

5. zinc transport via ABC system (rxn05150_c0), EC 3.A.1.15.-, 7.2.2.s
   H2O [cytosol] + ATP [cytosol] + Zn2+ [extracellular space] -> ADP [cytosol] + Phosphate [cytosol] + Zn2+ [cytosol] + H+ [cytosol]
   Genes: AFR_RS18955 and AFR_RS08185 and AFR_RS08180 and AFR_RS08190

6. K(+)-importing ATPase (rxn10168_c0), EC 3.6.3.10, 3.6.3.12, 7.2.2.d
   H2O [cytosol] + ATP [cytosol] + K+ [extracellular space] -> ADP [cytosol] + Phosphate [cytosol] + H+ [cytosol] + K+ [cytosol]
   Genes: AFR_RS13910 or AFR_RS13905 or AFR_RS13915

7. FMN-dependent monooxygenase (taurine) (rxn05737_c0), EC 1.14.14.5
   O2 + Taurine + FMNH2 -> H2O + FMN + H+ + Sulfite + Aminoacetaldehyde  (cytosol)
   Genes: AFR_RS22420 and AFR_RS32925 and AFR_RS32935 and AFR_RS32890 and AFR_RS22455

8. sulfate-transporting ATPase (rxn05153_c0), EC 3.6.3.25
   H2O [cytosol] + ATP [cytosol] + Sulfate [extracellular space] -> ADP [cytosol] + Phosphate [cytosol] + Sulfate [cytosol] + H+ [cytosol]
   Genes: AFR_RS21120

9. ATP phosphohydrolase (ferric-ion-transporting) (rxn05195_c0), EC 3.6.3.30, 7.2.2.e
   H2O [cytosol] + ATP [cytosol] + fe3 [extracellular space] -> ADP [cytosol] + Phosphate [cytosol] + H+ [cytosol] + fe3 [cytosol]

10. Mercury (Hg+2) ABC transporter (rxn10343_c0)
   H2O [cytosol] + ATP [cytosol] + Hg2+ [cytosol] -> ADP [cytosol] + Phosphate [cytosol] + H+ [cytosol] + Hg2+ [extracellular space]
   Genes: AFR_RS24485 and AFR_RS23345 and AFR_RS37310

11. FMNH2-dependent monooxygenase (ethanesulfonate) (rxn08469_c0)
   O2 + FMNH2 + ethanesulfonate -> H2O + FMN + H+ + Acetaldehyde + Sulfite  (cytosol)
   Genes: AFR_RS22420 and AFR_RS32925 and AFR_RS32935 and AFR_RS32890 and AFR_RS22455

12. thiosulfate transport via ABC system (rxn05176_c0), EC 3.6.3.25, 7.3.2.d
   H2O [cytosol] + ATP [cytosol] + H2S2O3 [extracellular space] -> ADP [cytosol] + Phosphate [cytosol] + H+ [cytosol] + H2S2O3 [cytosol]
   Genes: AFR_RS21120

13. FMNH2-dependent monooxygenase (rxn08467_c0), EC 1.14.14.5
   O2 + FMNH2 + Isethionate -> H2O + FMN + H+ + Sulfite + Glycolaldehyde  (cytosol)
   Genes: AFR_RS22420 and AFR_RS32925 and AFR_RS32935 and AFR_RS32890 and AFR_RS22455

Genes: AFR_RS18840, AFR_RS24485, AFR_RS23345, AFR_RS37310, AFR_RS22420, AFR_RS32925, AFR_RS32935, AFR_RS32890, AFR_RS22455, AFR_RS18205, AFR_RS40980, AFR_RS40975, AFR_RS40965, AFR_RS40970, AFR_RS18955, AFR_RS08185, AFR_RS08180, AFR_RS08190, AFR_RS13910, AFR_RS13905, AFR_RS13915, AFR_RS21120